One subsystem of The Consensus Genome-Scale Metabolic Model of Yeast (hongzhonglu/digital_cell_course), a genome-scale metabolic model of Saccharomyces cerevisiae S288C: 8 reactions and 21 genes.

reaction | equation | compartment | EC | gene rule | PMID
1,3-beta-glucan synthase | UDP-D-glucose [cytoplasm] => (1->3)-beta-D-glucan [cell envelope] + H+ [cytoplasm] + UDP [cytoplasm] | several | 2.4.1.34 | (RHO1 and FKS1) or (RHO1 and GSC2) or (RHO1 and FKS3) | 7649185
1,6-beta-glucan synthase | UDP-D-glucose [cytoplasm] => (1->6)-beta-D-glucan [cell envelope] + H+ [cytoplasm] + UDP [cytoplasm] | several | - | SKN1 or KRE6 | 8321211
alpha,alpha-trehalase | H2O + trehalose => 2 D-glucose | vacuole | 3.2.1.28 | ATH1 or NTH2 | -
alpha,alpha-trehalose-phosphate synthase (UDP-forming) | D-glucose 6-phosphate + UDP-D-glucose => alpha,alpha-trehalose 6-phosphate + H+ + UDP | cytoplasm | 2.4.1.15, 3.1.3.12 | (TPS1 and TPS2 and TSL1) or (TPS1 and TPS2 and TPS3) | 21623372
trehalose-phosphatase | alpha,alpha-trehalose 6-phosphate + H2O => phosphate + trehalose | cytoplasm | 2.4.1.15, 3.1.3.12 | (TPS1 and TPS2 and TSL1) or (TPS1 and TPS2 and TPS3) | 21623372
exo-1,3-beta-glucan glucohydrase | (1->3)-beta-D-glucan + H2O => D-glucose | extracellular | 3.2.1.58, 3.2.1.6 | EXG2 or BGL2 or EXG1 or DSE4 or SPR1 | 8458852
glycogen (starch) synthase | UDP-D-glucose => glycogen + H+ + UDP | cytoplasm | 2.4.1.11, 2.4.1.186 | (GSY1 and GLG2) or (GSY1 and GLG1) or (GLG2 and GSY2) or (GLG1 and GSY2) | 8900126
alpha-glucosidase | H2O + 6-O-alpha-D-glucopyranosyl-D-fructofuranose => D-fructose + D-glucose | cytoplasm | 3.2.1.20 | - | -

Genes: RHO1, FKS1, GSC2, FKS3, SKN1, KRE6, ATH1, NTH2, TPS1, TPS2, TSL1, TPS3, EXG2, BGL2, EXG1, DSE4, SPR1, GSY1, GLG2, GLG1, GSY2

Subsystem: Starch and sucrose metabolism